Lactobacillus hordei DSM 19519 (Tjmoutinho/Lactobacillus): Retinol metabolism
Organism: Liquorilactobacillus hordei DSM 19519
4 reactions and 3 genes.
The model file names no subsystems; reactions are grouped by the subsystem or pathway that their identifiers have in BiGG, VMH, KEGG or MetaCyc, so a group may be only a fragment of its pathway.

1. Palmitoyl-CoA:retinol O-acyltransferase, EC 2.3.1.76
   Palmitoyl-CoA + Retinol <=> CoA + Retinol palmitate  (cytosol)
   Genes: 1423759_._3_._peg_._1399

2. Acyl-CoA:retinol O-acyltransferase, EC 2.3.1.76
   Retinol + Acyl-CoA <=> CoA + H+ + Retinyl ester  (cytosol)
   Genes: 1423759_._3_._peg_._1399

3. Retinol:NAD+ oxidoreductase, EC 1.1.1.1, 1.1.1.105
   NAD + Retinol <=> NADH + H+ + Retinal  (cytosol)
   Genes: 1423759_._3_._peg_._1614 or 1423759_._3_._peg_._1856

4. Palmitoyl-CoA:retinol O-acyltransferase, EC 2.3.1.76
   Palmitoyl-CoA + 11-cis-Retinol <=> CoA + 11-cis-Retinyl palmitate  (cytosol)
   Genes: 1423759_._3_._peg_._1399

Genes: 1423759_._3_._peg_._1399, 1423759_._3_._peg_._1614, 1423759_._3_._peg_._1856